Dorea_longicatena (ChildrenGutMicrobialGEMs): Fatty acid biosynthesis
Organism: Dorea longicatena
18 reactions.

- NADP + (R)-3-Hydroxyoctanoyl-[acyl-carrier protein] ⇌ H+ + NADPH + 3-oxooctanoyl-acp in the cyrosol. (3R)-3-Hydroxyoctanoyl-[acyl-carrier-protein]:NADP+ oxidoreductase (EC 1.1.1.100), no gene assigned.
- NADP + HMA ⇌ H+ + NADPH + 3-oxotetradecanoyl-acp in the cyrosol. (3R)-3-Hydroxytetradecanoyl-[acyl-carrier-protein]:NADP+ (EC 1.1.1.100), no gene assigned.
- NADP + D-3-Hydroxyhexanoyl-[acp] ⇌ H+ + NADPH + 3-Oxohexanoyl-[acp] in the cyrosol. (3R)-3-Hydroxyhexanoyl-[acyl-carrier-protein]:NADP+ oxidoreductase (EC 1.1.1.100), no gene assigned.
- NADP + D-3-Hydroxydodecanoyl-[acp] ⇌ H+ + NADPH + 3-oxododecanoyl-acp in the cyrosol. (3R)-3-Hydroxydodecanoyl-[acyl-carrier-protein]:NADP+ oxidoreductase (EC 1.1.1.100), no gene assigned.
- NADP + R-3-hydroxypalmitoyl-acyl-carrierprotein- ⇌ H+ + NADPH + 3-oxohexadecanoyl-acp in the cyrosol. (3R)-3-Hydroxypalmitoyl-[acyl-carrier-protein]:NADP+ oxidoreductase (EC 1.1.1.100), no gene assigned.
- NADP + (R)-3-Hydroxybutanoyl-[acyl-carrier protein] ⇌ H+ + NADPH + Acetoacetyl-ACP in the cyrosol. (3R)-3-Hydroxybutanoyl-[acyl-carrier protein]:NADP+ oxidoreductase (EC 1.1.1.100), no gene assigned.
- NADP + (R)-3-Hydroxydecanoyl-[acyl-carrier protein] ⇌ H+ + NADPH + 3-oxodecanoyl-acp in the cyrosol. (3R)-3-Hydroxydecanoyl-[acyl-carrier-protein]:NADP+ oxidoreductase (EC 1.1.1.100), no gene assigned.
- H+ + ATP + CoA + Palmitate → PPi + AMP + Palmitoyl-CoA in the cyrosol. Palmitate:CoA ligase (AMP-forming) (EC 6.2.1.3), no gene assigned.
- H+ + ADP + Phosphate + Malonyl-CoA → ATP + Acetyl-CoA + H2CO3 in the cyrosol. Acetyl-CoA:carbon-dioxide ligase (ADP-forming) (EC 6.4.1.2), encoded by unknown gene.
- Acetyl-CoA + ACP ⇌ CoA + Acetyl-ACP in the cyrosol. acetyl-CoA:[acyl-carrier-protein] S-acetyltransferase (EC 2.3.1.179), no gene assigned.
- H+ + Malonyl-acyl-carrierprotein- + Acetyl-ACP → CO2 + ACP + Acetoacetyl-ACP in the cyrosol. Acyl-[acyl-carrier-protein]:malonyl-[acyl-carrier-protein] (EC 2.3.1.179), no gene assigned.
- ACP + Malonyl-CoA ⇌ CoA + Malonyl-acyl-carrierprotein- in the cyrosol. malonyl-ACP:[acyl-carrier-protein] transferase (EC 2.3.1.0), no gene assigned.
- H+ + Malonyl-acyl-carrierprotein- + Butyryl-ACP → CO2 + ACP + 3-Oxohexanoyl-[acp] in the cyrosol. butyryl-[acyl-carrier protein]:malonyl-[acyl-carrier-protein] (EC 2.3.1.179), no gene assigned.
- H+ + Malonyl-acyl-carrierprotein- + Hexanoyl-ACP → CO2 + ACP + 3-oxooctanoyl-acp in the cyrosol. hexanoyl-[acyl-carrier protein]:malonyl-[acyl-carrier-protein] (EC 2.3.1.179), no gene assigned.
- H+ + Malonyl-acyl-carrierprotein- + Dodecanoyl-ACP → CO2 + ACP + 3-oxotetradecanoyl-acp in the cyrosol. dodecanoyl-[acyl-carrier-protein]:malonyl-[acyl-carrier-protein] (EC 2.3.1.179), no gene assigned.
- H+ + Malonyl-acyl-carrierprotein- + Decanoyl-ACP → CO2 + ACP + 3-oxododecanoyl-acp in the cyrosol. Decanoyl-[acyl-carrier protein]:malonyl-[acyl-carrier-protein] (EC 2.3.1.179), no gene assigned.
- H+ + Malonyl-acyl-carrierprotein- + Myristoyl-ACP → CO2 + ACP + 3-oxohexadecanoyl-acp in the cyrosol. Tetradecanoyl-[acyl-carrier protein]:malonyl-[acyl-carrier-protein] (EC 2.3.1.179), no gene assigned.
- H+ + Malonyl-acyl-carrierprotein- + Octanoyl-ACP → CO2 + ACP + 3-oxodecanoyl-acp in the cyrosol. Octanoyl-[acyl-carrier protein]:malonyl-[acyl-carrier-protein] (EC 2.3.1.179), no gene assigned.